Model Exported from COBRA Toolbox (emilpaulitz/PCM): MetaCyc:flavin biosynthesis I (bacteria and plants)
Organism: an organism or community that the file does not name
5 reactions and 2 genes.

- 4 H2O, water + Guanosine triphosphate <=> 2 Orthophosphate + Formate + H+, proton + 2,5-Diamino-6-(5-phospho-D-ribosylamino)pyrimidin-4(3H)-one in the chloroplast. GTP 7,8-8,9-dihydrolase (diphosphate-forming) (EC 3.5.4.25), encoded by LOC109829901 or LOC109832790.
- H2O, water + 5-Amino-6-(5'-phospho-D-ribitylamino)uracil <=> Orthophosphate + 2 H+, proton + 5-Amino-6-(1-D-ribitylamino)uracil in the chloroplast. 5-amino-6-(5-phospho-D-ribitylamino)uracil phosphohydrolase (EC 3.1.3.104), no gene assigned.
- H2O, water + H+, proton + 2,5-Diamino-6-(5-phospho-D-ribosylamino)pyrimidin-4(3H)-one => Ammonia + 5-Amino-6-(5'-phosphoribosylamino)uracil in the chloroplast. diaminohydroxyphosphoribosylaminopyrimidine deaminase; 3.5.4.26, no gene assigned.
- NADPH + H+, proton + 5-Amino-6-(5'-phosphoribosylamino)uracil => NADP+ + 5-Amino-6-(5'-phospho-D-ribitylamino)uracil in the chloroplast. aminodioxyphosphoribosylaminopyrimidine reductase; 1.1.1.193, no gene assigned.
- 2 6,7-Dimethyl-8-(D-ribityl)lumazine => 5-Amino-6-(1-D-ribitylamino)uracil + Riboflavin in the chloroplast. riboflavin synthase; 2.5.1.9, no gene assigned.